Microbial metabolism in diverse environments - Rhodoferax sp. BAB1 (part 1 of 2)
KEGG pathway rhob01120
Organism: Rhodoferax sp. BAB1 (Prokaryotes > Bacteria > Betaproteobacteria > Rhodoferax)
Genes are placed on KEGG's reference pathway by orthology. The organism may not use every step.
Only part of this genome's gene assignments is listed here.
Class: Pathway map

[Pentose phosphate pathway, non-oxidative phase, fructose-6P => ribose-5P (module M00007, complete in this genome)]
Step 1: D-Fructose 6-phosphate + D-Glyceraldehyde 3-phosphate <=> D-Erythrose 4-phosphate + D-Xylulose 5-phosphate (R01067, EC 2.2.1.1). Catalysed by transketolase: tkt (HTY51_01270), tkt (HTY51_16900).
Step 2: D-Erythrose 4-phosphate + D-Fructose 6-phosphate <=> Sedoheptulose 7-phosphate + D-Glyceraldehyde 3-phosphate. Sedoheptulose 7-phosphate + D-Glyceraldehyde 3-phosphate <=> D-Erythrose 4-phosphate + D-Fructose 6-phosphate (R08575, EC 2.2.1.2). Catalysed by transaldolase: tal (HTY51_13760).
Step 3: Sedoheptulose 7-phosphate + D-Glyceraldehyde 3-phosphate <=> D-Ribose 5-phosphate + D-Xylulose 5-phosphate (R01641, EC 2.2.1.1). Catalysed by transketolase: tkt.
Step 4: D-Xylulose 5-phosphate <=> D-Ribulose 5-phosphate. D-Ribulose 5-phosphate <=> D-Xylulose 5-phosphate (R01529, EC 5.1.3.1). Catalysed by ribulose-phosphate 3-epimerase: rpe (HTY51_17925).
Step 5: D-Ribulose 5-phosphate <=> D-Ribose 5-phosphate. D-Ribose 5-phosphate <=> D-Ribulose 5-phosphate (R01056, EC 5.3.1.6). Catalysed by ribose 5-phosphate isomerase A: rpiA (HTY51_06740).

[Homoprotocatechuate degradation, homoprotocatechuate => 2-oxohept-3-enedioate (module M00533, complete in this genome)]
Step 1: 3,4-Dihydroxyphenylacetate <=> 2-Hydroxy-5-carboxymethylmuconate semialdehyde. 3,4-Dihydroxyphenylacetate + Oxygen <=> 2-Hydroxy-5-carboxymethylmuconate semialdehyde (R03303, EC 1.13.11.15). Catalysed by 3,4-dihydroxyphenylacetate 2,3-dioxygenase: hpaD (HTY51_15900).
Step 2: 2-Hydroxy-5-carboxymethylmuconate semialdehyde <=> 5-Carboxymethyl-2-hydroxymuconate. 2-Hydroxy-5-carboxymethylmuconate semialdehyde + NAD+ + H2O <=> 5-Carboxymethyl-2-hydroxymuconate + NADH + H+ (R04418, EC 1.1.1.312, 1.2.1.60). Catalysed by 5-carboxymethyl-2-hydroxymuconic-semialdehyde dehydrogenase: hpaE (HTY51_15895); 2-hydroxy-4-carboxymuconate semialdehyde hemiacetal dehydrogenase: HTY51_09955.
Step 3: 5-Carboxymethyl-2-hydroxymuconate <=> 5-Carboxy-2-oxohept-3-enedioate (R04379, EC 5.3.3.10). Catalysed by 5-carboxymethyl-2-hydroxymuconate isomerase: HTY51_15905.
Step 4: 5-Carboxy-2-oxohept-3-enedioate <=> 2-Hydroxyhepta-2,4-dienedioate. 5-Carboxy-2-oxohept-3-enedioate <=> 2-Hydroxyhepta-2,4-dienedioate + CO2 (R04380, EC 4.1.1.68). Catalysed by 5-oxopent-3-ene-1,2,5-tricarboxylate decarboxylase / 2-hydroxyhepta-2,4-diene-1,7-dioate isomerase: HTY51_15890.
Step 5: 2-Hydroxyhepta-2,4-dienedioate <=> 2-Oxohept-3-enedioate. 2-Oxohept-3-enedioate <=> 2-Hydroxyhepta-2,4-dienedioate (R04134, EC 5.3.3.-). Catalysed by 5-oxopent-3-ene-1,2,5-tricarboxylate decarboxylase / 2-hydroxyhepta-2,4-diene-1,7-dioate isomerase: HTY51_15890.

[Assimilatory nitrate reduction, nitrate => ammonia (module M00531, complete in this genome)]
Step 1: Nitrate <=> Nitrite. Nitrite + Acceptor + H2O <=> Nitrate + Reduced acceptor (R00798, EC 1.7.99.-). Catalysed by nitrate reductase / nitrite oxidoreductase, beta subunit: narH (HTY51_03075); assimilatory nitrate reductase catalytic subunit: HTY51_10790; nitrate reductase gamma subunit: narI (HTY51_03065).
Step 2: Nitrite <=> Ammonia. Ammonia + 3 NAD+ + 2 H2O <=> Nitrite + 3 NADH + 3 H+ (R00787, EC 1.7.1.4). Catalysed by nitrite reductase [NAD(P)H] small subunit: nirD (HTY51_10785). Alternatively: Ammonia + 3 NADP+ + 2 H2O <=> Nitrite + 3 NADPH + 3 H+ (R00789, EC 1.7.1.4). Catalysed by nitrite reductase [NAD(P)H] small subunit: nirD.

[Reductive pentose phosphate cycle (Calvin cycle) (module M00165, partly present)]
Step 1: CO2 + D-Ribulose 1,5-bisphosphate <=> 3-Phospho-D-glycerate. D-Ribulose 1,5-bisphosphate + CO2 + H2O <=> 2 3-Phospho-D-glycerate (R00024, EC 4.1.1.39). Catalysed by ribulose-bisphosphate carboxylase large chain: HTY51_01240; ribulose-bisphosphate carboxylase small chain: HTY51_01245.
Step 2: 3-Phospho-D-glycerate <=> 3-Phospho-D-glyceroyl phosphate. ATP + 3-Phospho-D-glycerate <=> ADP + 3-Phospho-D-glyceroyl phosphate (R01512, EC 2.7.2.3). Catalysed by phosphoglycerate kinase: HTY51_17180.
Step 3: 3-Phospho-D-glyceroyl phosphate <=> D-Glyceraldehyde 3-phosphate. D-Glyceraldehyde 3-phosphate + Orthophosphate + NAD+ <=> 3-Phospho-D-glyceroyl phosphate + NADH + H+ (R01061, EC 1.2.1.12). Catalysed by glyceraldehyde 3-phosphate dehydrogenase (phosphorylating): gap (HTY51_01280), gap (HTY51_16905).
Step 4: D-Glyceraldehyde 3-phosphate <=> Glycerone phosphate. Reaction R01015.
Step 5: D-Glyceraldehyde 3-phosphate + Glycerone phosphate <=> D-Fructose 1,6-bisphosphate. Reaction R01068.
Step 6: D-Fructose 1,6-bisphosphate <=> D-Fructose 6-phosphate. D-Fructose 1,6-bisphosphate + H2O <=> D-Fructose 6-phosphate + Orthophosphate (R00762, EC 3.1.3.11). Catalysed by fructose-1,6-bisphosphatase I / sedoheptulose-1,7-bisphosphatase: HTY51_01260.
Step 7: D-Fructose 6-phosphate + D-Glyceraldehyde 3-phosphate <=> D-Erythrose 4-phosphate + D-Xylulose 5-phosphate. Reaction R01067 (tkt), as in step 1 of module M00007.
Step 8: D-Erythrose 4-phosphate + Glycerone phosphate <=> Sedoheptulose 1,7-bisphosphate. Reaction R01829.
Step 9: From the product of step 7: D-Erythrose 4-phosphate + D-Fructose 6-phosphate <=> Sedoheptulose 7-phosphate + D-Glyceraldehyde 3-phosphate. Reaction R08575 (tal), as in step 2 of module M00007.
Step 10: From the product of step 8: Sedoheptulose 1,7-bisphosphate <=> Sedoheptulose 7-phosphate. Sedoheptulose 1,7-bisphosphate + H2O <=> Sedoheptulose 7-phosphate + Orthophosphate (R01845, EC 3.1.3.11, 3.1.3.37). Catalysed by fructose-1,6-bisphosphatase I / sedoheptulose-1,7-bisphosphatase: HTY51_01260.
Step 11: Sedoheptulose 7-phosphate + D-Glyceraldehyde 3-phosphate <=> D-Ribose 5-phosphate + D-Xylulose 5-phosphate. Reaction R01641 (tkt), as in step 3 of module M00007.
Step 12: D-Ribose 5-phosphate <=> D-Ribulose 5-phosphate. Reaction R01056 (rpiA), as in step 5 of module M00007.
Step 13: From the product of step 11: D-Xylulose 5-phosphate <=> D-Ribulose 5-phosphate. Reaction R01529 (rpe), as in step 4 of module M00007.
Step 14: D-Ribulose 5-phosphate <=> D-Ribulose 1,5-bisphosphate. Reaction R01523.

[Reductive citrate cycle (Arnon-Buchanan cycle) (module M00173, partly present)]
Step 1: Acetyl-CoA <=> Pyruvate. Reaction R01196 or R10866.
Step 2: Pyruvate <=> Phosphoenolpyruvate. ATP + Pyruvate + H2O <=> AMP + Phosphoenolpyruvate + Orthophosphate (R00199, EC 2.7.9.2). Catalysed by pyruvate, water dikinase: ppsA (HTY51_09150).
Step 3: Phosphoenolpyruvate <=> Oxaloacetate. Orthophosphate + Oxaloacetate <=> H2O + Phosphoenolpyruvate + CO2 (R00345, EC 4.1.1.31). Catalysed by phosphoenolpyruvate carboxylase: ppc (HTY51_11375).
Step 4: Oxaloacetate <=> (S)-Malate. Reaction R00342.
Step 5: (S)-Malate <=> Fumarate. (S)-Malate <=> Fumarate + H2O (R01082, EC 4.2.1.2). Catalysed by fumarate hydratase, class II: fumC (HTY51_05135).
Step 6: Fumarate <=> Succinate. Quinone + Succinate <=> Hydroquinone + Fumarate (R02164, EC 1.3.5.1). Catalysed by succinate dehydrogenase iron-sulfur subunit: HTY51_03625; succinate dehydrogenase cytochrome b subunit: sdhC (HTY51_03640); succinate dehydrogenase membrane anchor subunit: sdhD (HTY51_03635).
Step 7: Succinate <=> Succinyl-CoA. ATP + Succinate + CoA <=> ADP + Orthophosphate + Succinyl-CoA (R00405, EC 6.2.1.5). Catalysed by succinyl-CoA synthetase alpha subunit: sucD (HTY51_16970); succinyl-CoA synthetase beta subunit: sucC (HTY51_16965).
Step 8: Succinyl-CoA <=> 2-Oxoglutarate. Reaction R01197.
Step 9: 2-Oxoglutarate <=> Isocitrate. Isocitrate + NADP+ <=> 2-Oxoglutarate + CO2 + NADPH + H+ (R00267, EC 1.1.1.42). Catalysed by isocitrate dehydrogenase: HTY51_09420.
Step 10: Isocitrate <=> cis-Aconitate. Isocitrate <=> cis-Aconitate + H2O (R01900, EC 4.2.1.3). Catalysed by aconitate hydratase 2 / 2-methylisocitrate dehydratase: acnB (HTY51_03660).
Step 11: cis-Aconitate <=> Citrate. Citrate <=> cis-Aconitate + H2O (R01325, EC 4.2.1.3). Catalysed by aconitate hydratase 2 / 2-methylisocitrate dehydratase: acnB.
Step 12: Citrate <=> (3S)-Citryl-CoA. Reaction R01322.
Step 13: (3S)-Citryl-CoA <=> Oxaloacetate + Acetyl-CoA. Reaction R00354.

[Pentose phosphate pathway (Pentose phosphate cycle) (module M00004, partly present)]
Step 1: beta-D-Glucose 6-phosphate <=> D-Glucono-1,5-lactone 6-phosphate. Reaction R02736 or R10907.
Step 2: D-Glucono-1,5-lactone 6-phosphate <=> 6-Phospho-D-gluconate. Reaction R02035.
Step 3: 6-Phospho-D-gluconate <=> D-Ribulose 5-phosphate. Reaction R01528 or R10221.
Step 4: D-Ribulose 5-phosphate <=> D-Xylulose 5-phosphate. Reaction R01529 (rpe), as in step 4 of module M00007.
Step 5: From the product of step 3: D-Ribulose 5-phosphate <=> D-Ribose 5-phosphate. Reaction R01056 (rpiA), as in step 5 of module M00007.
Step 6: D-Ribose 5-phosphate + D-Xylulose 5-phosphate <=> Sedoheptulose 7-phosphate + D-Glyceraldehyde 3-phosphate. Reaction R01641 (tkt), as in step 3 of module M00007.
Step 7: Sedoheptulose 7-phosphate + D-Glyceraldehyde 3-phosphate <=> D-Erythrose 4-phosphate + D-Fructose 6-phosphate. Reaction R08575 (tal), as in step 2 of module M00007.
Step 8: D-Erythrose 4-phosphate + D-Xylulose 5-phosphate <=> D-Fructose 6-phosphate + D-Glyceraldehyde 3-phosphate. Reaction R01067 (tkt), as in step 1 of module M00007.
Step 9: D-Fructose 6-phosphate <=> alpha-D-Glucose 6-phosphate. alpha-D-Glucose 6-phosphate <=> D-Fructose 6-phosphate (R13199, EC 5.3.1.9). Catalysed by glucose-6-phosphate isomerase: pgi (HTY51_13755).
Step 10: alpha-D-Glucose 6-phosphate <=> beta-D-Glucose 6-phosphate (R02739, EC 5.1.3.15, 5.3.1.9). Catalysed by glucose-6-phosphate 1-epimerase: HTY51_13485; glucose-6-phosphate isomerase: pgi.

[Catechol ortho-cleavage, catechol => 3-oxoadipate (module M00568, partly present)]
Step 1: Catechol <=> cis,cis-Muconate. Catechol + Oxygen <=> cis,cis-Muconate (R00817, EC 1.13.11.1). Catalysed by catechol 1,2-dioxygenase: HTY51_01585.
Step 2: cis,cis-Muconate <=> (S)-5-Oxo-2,5-dihydrofuran-2-acetate. Reaction R06989.
Step 3: (S)-5-Oxo-2,5-dihydrofuran-2-acetate <=> 2-Oxo-2,3-dihydrofuran-5-acetate. Reaction R06990.
Step 4: 2-Oxo-2,3-dihydrofuran-5-acetate <=> 3-Oxoadipate. 2-Oxo-2,3-dihydrofuran-5-acetate + H2O <=> 3-Oxoadipate (R02991, EC 3.1.1.24). Catalysed by 3-oxoadipate enol-lactonase: HTY51_15290.

[Further reactions]
* Acetyl-CoA <=> Malonyl-CoA. ATP + Acetyl-CoA + HCO3- <=> ADP + Orthophosphate + Malonyl-CoA (R00742, EC 6.4.1.2). Catalysed by acetyl-CoA carboxylase, biotin carboxylase subunit: accC (HTY51_13895); acetyl-CoA carboxylase carboxyl transferase subunit beta: HTY51_03560.
* 3-Hydroxypropionyl-CoA <=> Propenoyl-CoA. 3-Hydroxypropionyl-CoA <=> Propenoyl-CoA + H2O (R03045, EC 4.2.1.17). Catalysed by enoyl-CoA hydratase: HTY51_13800.
* (R)-Methylmalonyl-CoA <=> Succinyl-CoA (R00833, EC 5.4.99.2). Catalysed by methylmalonyl-CoA mutase: scpA (HTY51_06525).
* Crotonoyl-CoA <=> (S)-3-Hydroxybutanoyl-CoA. (S)-3-Hydroxybutanoyl-CoA <=> Crotonoyl-CoA + H2O (R03026, EC 4.2.1.17). Catalysed by enoyl-CoA hydratase: HTY51_13800.
* (S)-3-Hydroxybutanoyl-CoA <=> Acetoacetyl-CoA. (S)-3-Hydroxybutanoyl-CoA + NAD+ <=> Acetoacetyl-CoA + NADH + H+ (R01975, EC 1.1.1.35). Catalysed by 3-hydroxyacyl-CoA dehydrogenase: HTY51_07405, HTY51_14270.
* Acetoacetyl-CoA <=> Acetyl-CoA. 2 Acetyl-CoA <=> CoA + Acetoacetyl-CoA (R00238, EC 2.3.1.16, 2.3.1.9). Catalysed by acetyl-CoA C-acetyltransferase: HTY51_00210, HTY51_06895, HTY51_07410; acetyl-CoA acyltransferase: HTY51_14265.
* 2-Hydroxymuconate <=> gamma-Oxalocrotonate (R03966, EC 5.3.2.6). Catalysed by 4-oxalocrotonate tautomerase: HTY51_05005.
* 2-Hydroxy-5-methyl-cis,cis-muconate <=> 2-Oxo-5-methyl-cis-muconate (R05389, EC 5.3.2.6). Catalysed by 4-oxalocrotonate tautomerase: HTY51_05005.
* Acetoacetyl-CoA <=> (R)-3-Hydroxybutanoyl-CoA. (R)-3-Hydroxybutanoyl-CoA + NADP+ <=> Acetoacetyl-CoA + NADPH + H+ (R01977, EC 1.1.1.36). Catalysed by acetoacetyl-CoA reductase: phbB (HTY51_06900).
* Oxaloacetate + Acetyl-CoA <=> Citrate. Citrate + CoA <=> Acetyl-CoA + H2O + Oxaloacetate (R00351, EC 2.3.3.1). Catalysed by citrate synthase: gltA (HTY51_03615).
* Isocitrate <=> Oxalosuccinate. Isocitrate + NADP+ <=> Oxalosuccinate + NADPH + H+ (R01899, EC 1.1.1.42). Catalysed by isocitrate dehydrogenase: HTY51_09420.
* Oxalosuccinate <=> 2-Oxoglutarate. Oxalosuccinate <=> 2-Oxoglutarate + CO2 (R00268, EC 1.1.1.42). Catalysed by isocitrate dehydrogenase: HTY51_09420.
* 2-Oxoglutarate <=> L-Glutamate. L-Glutamate + NADP+ + H2O <=> 2-Oxoglutarate + Ammonia + NADPH + H+ (R00248, EC 1.4.1.13). Catalysed by glutamate synthase (NADPH) large chain: HTY51_13575.
* 5-Aminopentanoate <=> 5-Oxopentanoate. 5-Aminopentanoate + 2-Oxoglutarate <=> 5-Oxopentanoate + L-Glutamate (R02274, EC 2.6.1.48). Catalysed by 4-aminobutyrate aminotransferase / (S)-3-amino-2-methylpropionate transaminase / 5-aminovalerate transaminase: gabT (HTY51_05275).
* Glutarate <=> Glutaryl-CoA. Glutarate + Succinyl-CoA <=> Glutaryl-CoA + Succinate (R13035, EC 2.8.3.-). Catalysed by glutaryl-CoA transferase: HTY51_16120.
* Glutaryl-CoA <=> Crotonoyl-CoA. Glutaryl-CoA + Electron-transferring flavoprotein <=> Crotonoyl-CoA + Reduced electron-transferring flavoprotein + CO2 (R02488, EC 1.3.8.6). Catalysed by glutaryl-CoA dehydrogenase: HTY51_16125.
* L-Serine <=> Hydroxypyruvate. L-Serine + Glyoxylate <=> Hydroxypyruvate + Glycine (R00588, EC 2.6.1.45). Catalysed by alanine-glyoxylate transaminase / serine-glyoxylate transaminase / serine-pyruvate transaminase: HTY51_05375.
* 2-Phospho-D-glycerate <=> Phosphoenolpyruvate. 2-Phospho-D-glycerate <=> Phosphoenolpyruvate + H2O (R00658, EC 4.2.1.11). Catalysed by enolase 1/2/3: eno (HTY51_10385).
* trans-Cinnamate <=> cis-3-(3-Carboxyethenyl)-3,5-cyclohexadiene-1,2-diol. trans-Cinnamate + Oxygen + NADH + H+ <=> cis-3-(3-Carboxyethenyl)-3,5-cyclohexadiene-1,2-diol + NAD+ (R06783, EC 1.14.12.19). Catalysed by 3-phenylpropionate/trans-cinnamate dioxygenase ferredoxin reductase component: HTY51_09910.
* p-Tolualdehyde <=> Toluate. p-Tolualdehyde + NADP+ + H2O <=> Toluate + NADPH + H+ (R05289, EC 1.2.1.28). Catalysed by benzaldehyde dehydrogenase (NAD): HTY51_16265.
* 2-Methylbenzaldehyde <=> o-Toluate. 2-Methylbenzaldehyde + NADP+ + H2O <=> o-Toluate + NADPH + H+ (R05663, EC 1.2.1.28). Catalysed by benzaldehyde dehydrogenase (NAD): HTY51_16265.
* 3-Methylbenzaldehyde <=> m-Methylbenzoate. 3-Methylbenzaldehyde + NADP+ + H2O <=> m-Methylbenzoate + NADPH + H+ (R05664, EC 1.2.1.28). Catalysed by benzaldehyde dehydrogenase (NAD): HTY51_16265.
* 5-Carboxy-2-pentenoyl-CoA <=> (3S)-3-Hydroxyadipyl-CoA. 5-Carboxy-2-pentenoyl-CoA + H2O <=> (3S)-3-Hydroxyadipyl-CoA (R06942, EC 4.2.1.17). Catalysed by enoyl-CoA hydratase: HTY51_13800.
* (3S)-3-Hydroxyadipyl-CoA <=> 3-Oxoadipyl-CoA. (3S)-3-Hydroxyadipyl-CoA + NAD+ <=> 3-Oxoadipyl-CoA + NADH + H+ (R06941, EC 1.1.1.157). Catalysed by 3-hydroxybutyryl-CoA dehydrogenase: HTY51_09500.
* 3-Oxoadipyl-CoA <=> Succinyl-CoA. Succinyl-CoA + Acetyl-CoA <=> CoA + 3-Oxoadipyl-CoA (R00829, EC 2.3.1.16, 2.3.1.174). Catalysed by acetyl-CoA acyltransferase: HTY51_14265; 3-oxoadipyl-CoA thiolase: pcaF (HTY51_01425).
* Acetate <=> Acetyl-CoA. ATP + Acetate + CoA <=> AMP + Diphosphate + Acetyl-CoA (R00235, EC 6.2.1.1). Catalysed by acetyl-CoA synthetase: acs (HTY51_06300).
* 10-Formyltetrahydrofolate <=> 5,10-Methenyltetrahydrofolate. 5,10-Methenyltetrahydrofolate + H2O <=> 10-Formyltetrahydrofolate + H+ (R01655, EC 3.5.4.9). Catalysed by methylenetetrahydrofolate dehydrogenase (NADP+) / methenyltetrahydrofolate cyclohydrolase: folD (HTY51_06755).
* 5,10-Methenyltetrahydrofolate <=> 5,10-Methylenetetrahydrofolate. 5,10-Methylenetetrahydrofolate + NADP+ <=> 5,10-Methenyltetrahydrofolate + NADPH (R01220, EC 1.5.1.5). Catalysed by methylenetetrahydrofolate dehydrogenase (NADP+) / methenyltetrahydrofolate cyclohydrolase: folD.
* 5,10-Methylenetetrahydrofolate <=> 5-Methyltetrahydrofolate. 5-Methyltetrahydrofolate + NAD+ <=> 5,10-Methylenetetrahydrofolate + NADH + H+ (R07168, EC 1.5.1.54). Catalysed by methylenetetrahydrofolate reductase (NADH): metF (HTY51_00345).
* 4-Phospho-L-aspartate <=> L-Aspartate 4-semialdehyde. L-Aspartate 4-semialdehyde + Orthophosphate + NADP+ <=> 4-Phospho-L-aspartate + NADPH + H+ (R02291, EC 1.2.1.11). Catalysed by aspartate-semialdehyde dehydrogenase: asd (HTY51_03590).
* Sulfate <=> Adenylyl sulfate. ATP + Sulfate <=> Diphosphate + Adenylyl sulfate (R00529, EC 2.7.7.4). Catalysed by sulfate adenylyltransferase subunit 2: cysD (HTY51_08075).
* Sulfite <=> Protein-trisulfide. Protein-trisulfide + NAD+ + 3 H2O <=> Protein dithiol + Sulfite + NADH + H+ (R00861, EC 1.8.1.22). Catalysed by dissimilatory sulfite reductase alpha subunit: dsrA (HTY51_04620); dissimilatory sulfite reductase beta subunit: dsrB (HTY51_04615); dissimilatory sulfite reductase flavoprotein subunit: HTY51_04580.
* Protein-trisulfide <=> Hydrogen sulfide. Hydrogen sulfide + Protein dithiol + 2 p-Benzoquinone <=> Protein-trisulfide + 2 Hydroquinone (R13227, EC 1.8.5.10). Catalysed by [DsrC]-trisulfide reductase subunit P: nrfD (HTY51_04565).
* 3-(Methylthio)acryloyl-CoA <=> Methanethiol + Acetaldehyde. 3-(Methylthio)acryloyl-CoA + 2 H2O <=> Acetaldehyde + Methanethiol + CoA + CO2 (R10936, EC 4.2.1.155). Catalysed by (methylthio)acryloyl-CoA hydratase: HTY51_10060.
* Benzaldehyde <=> Benzoate. Benzaldehyde + NAD+ + H2O <=> Benzoate + NADH + H+ (R01419, EC 1.2.1.28). Catalysed by benzaldehyde dehydrogenase (NAD): HTY51_16265.
* Nitrate <=> Nitrite. Nitrate + Hydroquinone <=> Nitrite + Quinone + H2O (R09497, EC 1.7.5.1). Catalysed by nitrate reductase / nitrite oxidoreductase, beta subunit: narH; nitrate reductase gamma subunit: narI.
* Thiosulfate <=> Sulfate. Thiosulfate + 5 H2O + 8 Ferricytochrome c <=> 2 Sulfate + 8 Ferrocytochrome c + 10 H+ (R10151). Catalysed by L-cysteine S-thiosulfotransferase: soxA (HTY51_01345), soxA (HTY51_02620), soxA (HTY51_16860); L-cysteine S-thiosulfotransferase: soxX (HTY51_01350), soxX (HTY51_02635), soxX (HTY51_16855); S-sulfosulfanyl-L-cysteine sulfohydrolase: soxB (HTY51_01355); sulfane dehydrogenase subunit SoxC: soxC (HTY51_01325); sulfur-oxidizing protein SoxZ: soxZ (HTY51_01340), soxZ (HTY51_02625), soxZ (HTY51_16865).
* (Z)-But-2-ene-1,2,3-tricarboxylate <=> (2S,3R)-3-Hydroxybutane-1,2,3-tricarboxylate. (2S,3R)-3-Hydroxybutane-1,2,3-tricarboxylate <=> (Z)-But-2-ene-1,2,3-tricarboxylate + H2O (R04425, EC 4.2.1.99). Catalysed by aconitate hydratase 2 / 2-methylisocitrate dehydratase: acnB.
* Glycolate <=> Glyoxylate. Glycolate + Oxygen <=> Glyoxylate + Hydrogen peroxide (R00475, EC 1.1.3.15). Catalysed by glycolate dehydrogenase FAD-binding subunit: glcE (HTY51_15970); glycolate dehydrogenase iron-sulfur subunit: glcF (HTY51_15965).
* Glycolate <=> Glyoxylate. Glycolate + Acceptor <=> Glyoxylate + Reduced acceptor (R00476, EC 1.1.99.14). Catalysed by glycolate dehydrogenase FAD-binding subunit: glcE; glycolate dehydrogenase iron-sulfur subunit: glcF.
* (S)-Malate <=> Glyoxylate. (S)-Malate + CoA <=> Acetyl-CoA + H2O + Glyoxylate (R00472, EC 2.3.3.9). Catalysed by malate synthase: HTY51_17695.
* Pyruvate <=> Phosphoenolpyruvate. ATP + Pyruvate <=> ADP + Phosphoenolpyruvate (R00200, EC 2.7.1.40). Catalysed by pyruvate kinase: pyk (HTY51_17185).
* Pyruvate <=> Acetyl-CoA. Pyruvate + CoA + NAD+ <=> Acetyl-CoA + CO2 + NADH + H+ (R00209, EC 1.2.1.104). Catalysed by pyruvate dehydrogenase E1 component: aceE (HTY51_06770); dihydrolipoyl dehydrogenase: lpdA (HTY51_06780), lpdA (HTY51_08695); pyruvate dehydrogenase E2 component (dihydrolipoyllysine-residue acetyltransferase): aceF (HTY51_06775).
* (S)-3-Hydroxybutanoyl-CoA <=> Acetoacetyl-CoA. (S)-3-Hydroxybutanoyl-CoA + NADP+ <=> Acetoacetyl-CoA + NADPH + H+ (R01976, EC 1.1.1.157). Catalysed by 3-hydroxybutyryl-CoA dehydrogenase: HTY51_09500.
* 4-Methylcatechol <=> 3-Methyl-cis,cis-hexadienedioate. 4-Methylcatechol + Oxygen <=> 3-Methyl-cis,cis-hexadienedioate (R05299, EC 1.13.11.1). Catalysed by catechol 1,2-dioxygenase: HTY51_01585.
* L-Glutamate <=> L-Glutamine. 2 L-Glutamate + NADP+ <=> L-Glutamine + 2-Oxoglutarate + NADPH + H+ (R00114, EC 1.4.1.13). Catalysed by glutamate synthase (NADPH) large chain: HTY51_13575.
* 2-Oxoglutarate <=> Succinyl-CoA. 2-Oxoglutarate + CoA + NAD+ <=> Succinyl-CoA + CO2 + NADH + H+ (R08549, EC 1.2.1.105). Catalysed by 2-oxoglutarate dehydrogenase E1 component: HTY51_08710; dihydrolipoyl dehydrogenase: lpdA; 2-oxoglutarate dehydrogenase E2 component (dihydrolipoamide succinyltransferase): odhB (HTY51_08705).
* 4-Aminobutanoate <=> Succinate semialdehyde. 4-Aminobutanoate + 2-Oxoglutarate <=> Succinate semialdehyde + L-Glutamate (R01648, EC 2.6.1.19). Catalysed by 4-aminobutyrate aminotransferase / (S)-3-amino-2-methylpropionate transaminase / 5-aminovalerate transaminase: gabT.
* 5-Aminolevulinate <=> Porphobilinogen. 2 5-Aminolevulinate <=> Porphobilinogen + 2 H2O (R00036, EC 4.2.1.24). Catalysed by porphobilinogen synthase: hemB (HTY51_15635).
* Porphobilinogen <=> Hydroxymethylbilane. 4 Porphobilinogen + H2O <=> Hydroxymethylbilane + 4 Ammonia (R00084, EC 2.5.1.61). Catalysed by hydroxymethylbilane synthase: hemC (HTY51_11370).
* Hydroxymethylbilane <=> Uroporphyrinogen III. Hydroxymethylbilane <=> Uroporphyrinogen III + H2O (R03165, EC 4.2.1.75). Catalysed by uroporphyrinogen-III synthase: HTY51_11365.
* Uroporphyrinogen III <=> Precorrin 2. 2 S-Adenosyl-L-methionine + Uroporphyrinogen III <=> 2 S-Adenosyl-L-homocysteine + Precorrin 2 (R03194, EC 2.1.1.107). Catalysed by uroporphyrin-III C-methyltransferase / precorrin-2 dehydrogenase / sirohydrochlorin ferrochelatase: cobA (HTY51_04545); uroporphyrin-III C-methyltransferase: cobA (HTY51_10795).
* Precorrin 2 <=> Sirohydrochlorin. Precorrin 2 + NAD+ <=> Sirohydrochlorin + NADH + H+ (R03947, EC 1.3.1.76). Catalysed by uroporphyrin-III C-methyltransferase / precorrin-2 dehydrogenase / sirohydrochlorin ferrochelatase: cobA.
* Isocitrate <=> Glyoxylate. Isocitrate <=> Succinate + Glyoxylate (R00479, EC 4.1.3.1). Catalysed by isocitrate/methylisocitrate lyase: aceA (HTY51_08840).
* L-Serine <=> O-Acetyl-L-serine. L-Serine + Acetyl-CoA <=> O-Acetyl-L-serine + CoA (R00586, EC 2.3.1.30). Catalysed by serine O-acetyltransferase: cysE (HTY51_10960).
* 2-Phospho-D-glycerate <=> 3-Phospho-D-glycerate (R01518, EC 5.4.2.11). Catalysed by 2,3-bisphosphoglycerate-dependent phosphoglycerate mutase: gpmA (HTY51_01870); 2,3-bisphosphoglycerate-dependent phosphoglycerate mutase: HTY51_00715, HTY51_01935.
* alpha-D-Glucose 6-phosphate <=> beta-D-Fructose 6-phosphate (R02740, EC 5.3.1.9). Catalysed by glucose-6-phosphate isomerase: pgi.
